S84_minglc_871_04-11-2021 (andreas-wagner-uzh/community-assembly-2022): Pyruvate metabolism
Organism: an organism or community that the file does not name
7 reactions.
The model file names no subsystems; reactions are grouped by the subsystem or pathway that their identifiers have in BiGG, VMH, KEGG or MetaCyc, so a group may be only a fragment of its pathway.

- lac-L <-> lac-D in the cytosol. LacR, no gene assigned.
- H2O + NADP + mthgxl -> NADPH + Pyruvate + H+ in the cytosol. 2-Oxopropanal:NADP+ oxidoreductase, no gene assigned.
- H2O + Acetyl-CoA -> CoA + Acetate in the cytosol. Acetyl-CoA hydrolase, no gene assigned.
- ATP + Acetate <-> PPi + Acetyl adenylate in the cytosol. Acetate:CoA ligase (AMP-forming), no gene assigned.
- PPi + Oxaloacetate <-> Phosphate + CO2 + Phosphoenolpyruvate in the cytosol. Pyrophosphate:oxaloacetate carboxy-lyase (transphosphorylating), no gene assigned.
- H2O + actp -> Phosphate + Acetate in the cytosol. Acetyl phosphate phosphohydrolase, no gene assigned.
- H2O + NAD + mthgxl -> NADH + Pyruvate + H+ in the cytosol. Pyruvaldehyde:NAD+ oxidoreductase, no gene assigned.